Unassigned in Klebsiella pneumoniae UHKPC32
Subsystem of AGORA2 Klebsiella pneumoniae UHKPC32, a genome-scale metabolic model of Klebsiella pneumoniae UHKPC32, version 2.01. It holds 6 reactions and 14 genes.
Reactions are grouped by the subsystem they have in other AGORA2 strains.

1. Oxaloacetate Decarboxylase, EC 1.1.1.38, 1.1.1.40, 4.1.1.-, 4.1.1.3
   H+ + Oxaloacetate -> CO2 + Pyruvate  (cytoplasm)
   Genes: HK48_RS25845 or HK48_RS25840 or HK48_RS25835

2. Propanoate:CoA ligase (AMP-forming) irreversible
   ATP + H+ + Propionate -> Propinol adenylate + Diphosphate  (cytoplasm)
   Genes: WP_002885145.1 or HK48_RS12485

3. Propinol Adenylate:Coa Ligase (AMP-Forming) Ec:6.2.1.17 Ec:6.2.1.1
   Propinol adenylate + CoA <-> AMP + H+ + Propanoyl-CoA  (cytoplasm)
   Genes: HK48_RS12485 or WP_002885145.1

4. ATP:(R)-Glycerate 3-Phosphotransferase Ec:2.7.1.31
   ATP + D-glycerate -> 3-Phospho-D-glycerate + ADP + H+  (cytoplasm)
   Genes: HK48_RS24715 or HK48_RS07590 or HK48_RS11190 or WP_002915222.1 or WP_002904836.1 or HK48_RS08560 or HK48_RS17195 or WP_002907739.1

5. Isocitrate:NADP+ Oxidoreductase (Decarboxylating) Ec:1.1.1.42
   Isocitrate + NADP+ <-> oxalatosuccinate(3-) + H+ + NADPH  (cytoplasm)
   Genes: HK48_RS20140

6. Oxalosuccinate:NADP+ Oxidoreductase (Decarboxylating) Ec:1.1.1.42
   oxalatosuccinate(3-) + H+ -> 2-Oxoglutarate + CO2  (cytoplasm)
   Genes: HK48_RS20140

Genes: HK48_RS25845, HK48_RS25840, HK48_RS25835, HK48_RS20140, HK48_RS12485, WP_002885145.1, HK48_RS24715, HK48_RS07590, HK48_RS11190, WP_002915222.1, WP_002904836.1, HK48_RS08560, HK48_RS17195, WP_002907739.1